One subsystem of AGORA2 Treponema vincentii ATCC 35580, a genome-scale metabolic model of Treponema vincentii ATCC 35580, version 2.01: 8 reactions and 9 genes.

1. 5-deoxyadenosine nuclosidase
   5-Deoxyadenosine + H2O => 5-deoxyribose + Adenine  (cytosol)

2. allophanate hydrolase, EC 3.5.1.54
   Allophanate + H2O + 3 H+ => 2 CO2 + 2 Ammonium  (cytosol)
   Genes: TREVI0001_RS06035 and TREVI0001_RS06040

3. Arginine deiminase, EC 3.5.3.6
   L-arginine + H2O => L-citrulline + Ammonium  (cytosol)
   Genes: TREVI0001_RS10550

4. Carbamate kinase, EC 2.7.2.2
   ATP + CO2 + Ammonium <=> ADP + Carbamoyl phosphate + 2 H+  (cytosol)
   Genes: TREVI0001_RS10560

5. L-Erythro-4-Hydroxyglutamate:2-Oxoglutarate Aminotransferase, EC 2.6.1.1
   2-Oxoglutarate + erythro-4-hydroxy-L-glutamate(1-) => 4-hydroxy-2-oxoglutarate(2-) + L-glutamate  (cytosol)
   Genes: TREVI0001_RS08805 or TREVI0001_RS07065

6. 2-dehydro-3-deoxy-phosphogluconate aldolase, EC 4.1.2.14
   4-hydroxy-2-oxoglutarate(2-) <=> glyoxylate + Pyruvate  (cytosol)
   Genes: TREVI0001_RS04650 and TREVI0001_RS04650

7. methylthioadenosine nucleosidase, EC 3.2.2.16
   5-Methylthioadenosine + H2O => 5-Methylthio-D-ribose + Adenine  (cytosol)
   Genes: TREVI0001_RS06840 and TREVI0001_RS06840

8. 5-Methylthioribose-1-Phosphate Isomerase, EC 5.3.1.23
   5-Methylthio-5-deoxy-D-ribose 1-phosphate <=> 5-Methylthio-5-deoxy-D-ribulose 1-phosphate  (cytosol)
   Genes: TREVI0001_RS01610

Genes: TREVI0001_RS06035, TREVI0001_RS06040, TREVI0001_RS10550, TREVI0001_RS10560, TREVI0001_RS04650, TREVI0001_RS08805, TREVI0001_RS07065, TREVI0001_RS06840, TREVI0001_RS01610

Subsystem: Arginine and proline metabolism